Fructose and mannose metabolism in an organism or community that the file does not name
Subsystem of SRR9219852.asm1 (Gibbons-Lab/2021_microbiome_course_data), a genome-scale metabolic model of an organism or community that the file does not name. It holds 8 reactions and 14 genes.
The model file names no subsystems; reactions are grouped by the subsystem or pathway that their identifiers have in BiGG, VMH, KEGG or MetaCyc, so a group may be only a fragment of its pathway.

- ATP + D-Galactose => ADP + D-Galactose 6-phosphate + H+ in the cytosol. A6PAG, encoded by k141_110_93.
- CTP + D-Fructose 6-phosphate => CDP + D-Fructose 1,6-bisphosphate + H+ in the cytosol. CD6P, encoded by k141_0_47.
- D-Fructose 1-phosphate <=> Dihydroxyacetone phosphate + D-Glyceraldehyde in the cytosol. D Fructose 1 phosphate D glyceraldehyde 3 phosphate lyase (EC 4.1.2.13), encoded by k141_103_158 or k141_112_127 or k141_77_228.
- D-Fructose 6-phosphate + ITP => D-Fructose 1,6-bisphosphate + H+ + IDP in the cytosol. ID6P, encoded by k141_0_47.
- GTP + H+ + D-Mannose 1-phosphate => GDP-D-mannose + Diphosphate in the cytosol. Mannose 1 phosphate guanylyltransferase (EC 2.7.7.13), encoded by k141_103_202 or k141_103_212 or k141_18_103 or k141_33_9.
- H+ [extracellular space] + L-Rhamnose [extracellular space] => H+ [cytosol] + L-Rhamnose [cytosol]. L-rhamnose transport via proton symport, encoded by k141_47_196.
- NAD+ + D-Sorbitol => D-Fructose + H+ + NADH in the cytosol. D sorbitol dehydrogenase  D fructose producing (EC 1.1.1.14, 1.1.1.15), encoded by k141_47_195 or k141_47_197 or k141_70_69 or k141_77_189.
- D-Fructose 6-phosphate + UTP => D-Fructose 1,6-bisphosphate + H+ + UDP in the cytosol. UTP:D-fructose-6-phosphate 1-phosphotransferase EC:2.7.1.11, encoded by k141_0_47.